One subsystem of Gut microbiome atlas model msp_0732, a genome-scale metabolic model of Clostridiales bacterium CIM:MAG 442 (metagenomic species pangenome msp_0732): 9 reactions.
The model file names no subsystems; reactions are grouped by the subsystem or pathway that their identifiers have in BiGG, VMH, KEGG or MetaCyc, so a group may be only a fragment of its pathway.

reaction | equation | compartment | EC | gene rule | PMID
Propinol adenylate:CoA ligase (AMP-forming) | CoA + Propionyladenylate => AMP + Propionyl-CoA | cytosol | 6.2.1.1, 6.2.1.17 | - | -
acetyl-CoA:phosphate acetyltransferase | Phosphate + H+ + Propionyl-CoA <=> CoA + Propionyl phosphate | cytosol | 2.3.1.8 | - | -
ATP:acetate phosphotransferase | ADP + Propionyl phosphate => ATP + H+ + Propionate | cytosol | 2.7.2.1, 2.7.2.15 | - | -
1-Aminocyclopropane-1-carboxylate endolyase (deaminating) | H2O + 1-Aminocyclopropane-1-carboxylate => NH3 + 2-Oxobutyrate | cytosol | 3.5.99.7 | - | -
Acetyl-CoA:formate C-acetyltransferase | CoA + 2-Oxobutyrate => Formate + Propionyl-CoA | cytosol | 2.3.1.54 | - | -
Glycerone-phosphate phospho-lyase | Glycerone-phosphate => Phosphate + H+ + 2-Oxopropanal | cytosol | 4.2.3.3 | - | -
aldose reductase (methylglyoxal) | NADPH + H+ + 2-Oxopropanal => NADP + Acetol | cytosol | 1.1.1.- | - | -
Propanoate:CoA ligase (AMP-forming) | PPi + Propionyladenylate => ATP + H+ + Propionate | cytosol | 6.2.1.1, 6.2.1.17 | - | -
Propane-1,2-diol:NAD+ oxidoreductase | NADH + H+ + L-Lactaldehyde => NAD + 1,2-Propanediol | cytosol | 1.1.1.77 | - | -

Subsystem: Propanoate metabolism